One subsystem of EMBL GEMs Streptococcus equinus AG46, a genome-scale metabolic model of Streptococcus equinus AG46: 6 reactions and 5 genes.
The model file names no subsystems; reactions are grouped by the subsystem or pathway that their identifiers have in BiGG, VMH, KEGG or MetaCyc, so a group may be only a fragment of its pathway.

1. Glucose 6 phosphate isomerase, EC 5.3.1.9
   D-Glucose 6-phosphate <-> Beta D glucose 6 phosphate  (cytosol)
   Genes: ACN0NP_RS04080

2. Ribose-5-phosphate isomerase, EC 5.3.1.6
   Alpha-D-Ribose 5-phosphate <-> D-Ribulose 5-phosphate  (cytosol)
   Genes: rpiA

3. Ribulose 5-phosphate 3-epimerase, EC 5.1.3.1
   D-Ribulose 5-phosphate <-> D-Xylulose 5-phosphate  (cytosol)
   Genes: WP_024343526.1

4. Transketolase, EC 2.2.1.1
   Alpha-D-Ribose 5-phosphate + D-Xylulose 5-phosphate <-> Glyceraldehyde 3-phosphate + Sedoheptulose 7-phosphate  (cytosol)
   Genes: WP_024344627.1

5. Transaldolase, EC 2.2.1.2
   Glyceraldehyde 3-phosphate + Sedoheptulose 7-phosphate <-> D-Erythrose 4-phosphate + D-Fructose 6-phosphate  (cytosol)
   Genes: WP_045798289.1

6. Transketolase, EC 2.2.1.1
   D-Erythrose 4-phosphate + D-Xylulose 5-phosphate <-> D-Fructose 6-phosphate + Glyceraldehyde 3-phosphate  (cytosol)
   Genes: WP_024344627.1

Subsystem: Pentose phosphate pathway